Transport, Inner Membrane in an organism or community that the file does not name (part 2 of 2)
Subsystem of 130 (SBRG/bigg_models), a genome-scale metabolic model of an organism or community that the file does not name. It holds 336 reactions and 251 genes.

- H+ [periplasm] + Inosine [periplasm] => H+ [cytosol] + Inosine [cytosol]. Inosine transport in via proton symport (periplasm), encoded by ECDH1ME8569_2864.
- Inosine [periplasm] + H+ [periplasm] <=> H+ [cytosol] + Inosine [cytosol]. INSt2rpp, encoded by ECDH1ME8569_2339.
- H2O [cytosol] + ATP [cytosol] + Isethionic acid [periplasm] => Isethionic acid [cytosol] + ADP [cytosol] + Phosphate [cytosol] + H+ [cytosol]. Isethionate transport via ABC system (periplasm), encoded by (ECDH1ME8569_0352 and ECDH1ME8569_0353 and ECDH1ME8569_0354) or (ECDH1ME8569_0887 and ECDH1ME8569_0884 and ECDH1ME8569_0885).
- H2O [cytosol] + ATP [cytosol] + KDO(2)-lipid IV(A) [cytosol] => KDO(2)-lipid IV(A) [periplasm] + ADP [cytosol] + H+ [cytosol] + Phosphate [cytosol]. KDO(2)-lipid IV A transport via ABC system (periplasm), encoded by ECDH1ME8569_0865.
- L-Lactate [periplasm] + H+ [periplasm] <=> L-Lactate [cytosol] + H+ [cytosol]. L-LACt2rpp, encoded by ECDH1ME8569_3488 or ECDH1ME8569_2874.
- H+ [periplasm] + L-alanine-D-glutamate [periplasm] => L-alanine-D-glutamate [cytosol] + H+ [cytosol]. L-alanyl-D-glutamate transport in via proton symport (periplasm), encoded by ECDH1ME8569_1578 or ECDH1ME8569_3373 or ECDH1ME8569_3990 or ECDH1ME8569_0668.
- L-alanine-L-glutamate [periplasm] + H+ [periplasm] => H+ [cytosol] + L-alanine-L-glutamate [cytosol]. L-alanyl-L-glutamate transport in via proton symport (periplasm), encoded by ECDH1ME8569_1578 or ECDH1ME8569_3373 or ECDH1ME8569_3990 or ECDH1ME8569_0668.
- H2O [cytosol] + L-Leucine [periplasm] + ATP [cytosol] => H+ [cytosol] + L-Leucine [cytosol] + Phosphate [cytosol] + ADP [cytosol]. L-leucine transport via ABC system (periplasm), encoded by (ECDH1ME8569_3331 and ECDH1ME8569_3332 and ECDH1ME8569_3334 and ECDH1ME8569_3337 and ECDH1ME8569_3333) or (ECDH1ME8569_3331 and ECDH1ME8569_3332 and ECDH1ME8569_3334 and ECDH1ME8569_3335 and ECDH1ME8569_3333).
- H+ [periplasm] + L-Leucine [periplasm] <=> H+ [cytosol] + L-Leucine [cytosol]. L-leucine reversible transport via proton symport (periplasm), encoded by ECDH1ME8569_0386.
- H+ [periplasm] + Lipoate [periplasm] => H+ [cytosol] + Lipoate [cytosol]. Lipoate transport via proton symport (periplasm), no gene assigned.
- L-Lyxose [periplasm] + H+ [periplasm] => L-Lyxose [cytosol] + H+ [cytosol]. L-Lyxose transport via proton symport (periplasm), encoded by ECDH1ME8569_3777.
- 2 H+ [periplasm] + D-Malate [periplasm] => D-Malate [cytosol] + 2 H+ [cytosol]. D-Malate transport via proton symport (2 H) (periplasm), encoded by ECDH1ME8569_3407.
- H2O [cytosol] + ATP [cytosol] + Maltohexaose [periplasm] => Phosphate [cytosol] + Maltohexaose [cytosol] + ADP [cytosol] + H+ [cytosol]. Maltohexaose transport via ABC system (periplasm), encoded by ECDH1ME8569_3890 and ECDH1ME8569_3889 and ECDH1ME8569_3888 and ECDH1ME8569_3891.
- Maltopentaose [periplasm] + H2O [cytosol] + ATP [cytosol] => Phosphate [cytosol] + Maltopentaose [cytosol] + H+ [cytosol] + ADP [cytosol]. Maltopentaose transport via ABC system (periplasm), encoded by ECDH1ME8569_3890 and ECDH1ME8569_3889 and ECDH1ME8569_3888 and ECDH1ME8569_3891.
- H2O [cytosol] + ATP [cytosol] + Maltotriose [periplasm] => Phosphate [cytosol] + ADP [cytosol] + Maltotriose [cytosol] + H+ [cytosol]. Maltotriose transport via ABC system (periplasm) (EC 3.6.3), encoded by ECDH1ME8569_3890 and ECDH1ME8569_3889 and ECDH1ME8569_3888 and ECDH1ME8569_3891.
- H2O [cytosol] + Maltotetraose [periplasm] + ATP [cytosol] => Phosphate [cytosol] + H+ [cytosol] + Maltotetraose [cytosol] + ADP [cytosol]. Maltotetraose transport via ABC system (periplasm) (EC 3.6.3), encoded by ECDH1ME8569_3890 and ECDH1ME8569_3889 and ECDH1ME8569_3888 and ECDH1ME8569_3891.
- H2O [cytosol] + Maltose [periplasm] + ATP [cytosol] => H+ [cytosol] + ADP [cytosol] + Phosphate [cytosol] + Maltose [cytosol]. Maltose transport via ABC system (periplasm) (EC 3.6.3.19), encoded by ECDH1ME8569_3890 and ECDH1ME8569_3889 and ECDH1ME8569_3888 and ECDH1ME8569_3891.
- Maltose [periplasm] + Phosphoenolpyruvate [cytosol] => Pyruvate [cytosol] + Maltose 6'-phosphate [cytosol]. Maltose transport via PEP:Pyr PTS (periplasm), encoded by ECDH1ME8569_2351 and ECDH1ME8569_1564 and ECDH1ME8569_2349 and ECDH1ME8569_2350.
- 2 Phosphate [cytosol] + D-Mannose 6-phosphate [periplasm] => D-Mannose 6-phosphate [cytosol] + 2 Phosphate [periplasm]. Mannose-6-phosphate transport via phosphate antiport (periplasm), encoded by ECDH1ME8569_3551.
- 2(alpha-D-Mannosyl)-D-glycerate [periplasm] + Phosphoenolpyruvate [cytosol] => 2(alpha-D-Mannosyl-6-phosphate)-D-glycerate [cytosol] + Pyruvate [cytosol]. 2-O-alpha-mannosyl-D-glycerate transport via PEP:Pyr PTS (periplasm), encoded by ECDH1ME8569_0689 and ECDH1ME8569_2349 and ECDH1ME8569_2350.
- D-Mannose [periplasm] + Phosphoenolpyruvate [cytosol] => D-Mannose 6-phosphate [cytosol] + Pyruvate [cytosol]. D-mannose transport via PEP:Pyr PTS (periplasm), encoded by ECDH1ME8569_1762 and ECDH1ME8569_1763 and ECDH1ME8569_1764 and ECDH1ME8569_2349 and ECDH1ME8569_2350.
- Methanol [periplasm] <=> Methanol [cytosol]. Methanol reversible transport via diffusion (periplasm), spontaneous (no gene).
- H2O [cytosol] + ATP [cytosol] + D-Methionine [periplasm] => H+ [cytosol] + Phosphate [cytosol] + D-Methionine [cytosol] + ADP [cytosol]. D-methionine transport via ABC system (periplasm), encoded by ECDH1ME8569_0192 and ECDH1ME8569_0193 and ECDH1ME8569_0191.
- L-Methionine Sulfoxide [periplasm] + ATP [cytosol] + H2O [cytosol] => Phosphate [cytosol] + L-Methionine Sulfoxide [cytosol] + ADP [cytosol] + H+ [cytosol]. L-methionine S-oxide transport via ABC system (periplasm), no gene assigned.
- H2O [cytosol] + ATP [cytosol] + L-methionine-R-sulfoxide [periplasm] => L-methionine-R-sulfoxide [cytosol] + Phosphate [cytosol] + H+ [cytosol] + ADP [cytosol]. L-methionine R-oxide transport via ABC system (periplasm), no gene assigned.
- L-Methionine [periplasm] + H2O [cytosol] + ATP [cytosol] => Phosphate [cytosol] + ADP [cytosol] + H+ [cytosol] + L-Methionine [cytosol]. L-methionine transport via ABC system (periplasm), encoded by ECDH1ME8569_0192 and ECDH1ME8569_0193 and ECDH1ME8569_0191.
- S-Methyl-L-methionine [periplasm] + H+ [periplasm] => H+ [cytosol] + S-Methyl-L-methionine [cytosol]. S-methylmethionine permease (periplasm), encoded by ECDH1ME8569_0248.
- D-Mannitol [periplasm] + Phosphoenolpyruvate [cytosol] => D-Mannitol 1-phosphate [cytosol] + Pyruvate [cytosol]. Mannitol transport via PEP:Pyr PTS (periplasm), encoded by ECDH1ME8569_3483 and ECDH1ME8569_2349 and ECDH1ME8569_2350.
- Mn2+ [periplasm] + H+ [periplasm] => Mn2+ [cytosol] + H+ [cytosol]. Manganese (Mn+2) transport in via proton symport (periplasm), encoded by ECDH1ME8569_2330.
- methanesulfonate [periplasm] + H2O [cytosol] + ATP [cytosol] => Phosphate [cytosol] + methanesulfonate [cytosol] + H+ [cytosol] + ADP [cytosol]. Methanesulfonate transport via ABC system (periplasm), encoded by ECDH1ME8569_0887 and ECDH1ME8569_0884 and ECDH1ME8569_0885.
- Nicotinate [periplasm] => Nicotinate [cytosol]. Nicotinic acid uptake (periplasm), no gene assigned.
- NMN [periplasm] => NMN [cytosol]. NMN permease (periplasm), encoded by ECDH1ME8569_0704.
- NMN [periplasm] + H2O [cytosol] => H+ [cytosol] + alpha-D-Ribose 5-phosphate [cytosol] + Nicotinamide [cytosol]. NMN transport via NMN glycohydrolase (periplasm) (EC 3.2.2.14), no gene assigned.
- Orotate [periplasm] + 2 H+ [periplasm] => Orotate [cytosol] + 2 H+ [cytosol]. Orotate transport via proton symport (2 H) (periplasm), encoded by ECDH1ME8569_3407.
- H2O [cytosol] + 1,2-didodecanoyl-sn-glycerol 3-phosphate [cytosol] + ATP [cytosol] => Phosphate [cytosol] + H+ [cytosol] + ADP [cytosol] + 1,2-didodecanoyl-sn-glycerol 3-phosphate [periplasm]. Phosphatidate transport via ABC system (n-C12:0, periplasm), encoded by ECDH1ME8569_0865.
- H2O [cytosol] + ATP [cytosol] + 1,2-ditetradecanoyl-sn-glycerol 3-phosphate [cytosol] => H+ [cytosol] + 1,2-ditetradecanoyl-sn-glycerol 3-phosphate [periplasm] + Phosphate [cytosol] + ADP [cytosol]. Phosphatidate transport via ABC system (n-C14:0, periplasm), encoded by ECDH1ME8569_0865.
- H2O [cytosol] + ATP [cytosol] + 1,2-ditetradec-7-enoyl-sn-glycerol 3-phosphate [cytosol] => 1,2-ditetradec-7-enoyl-sn-glycerol 3-phosphate [periplasm] + H+ [cytosol] + Phosphate [cytosol] + ADP [cytosol]. Phosphatidate transport via ABC system (n-C14:1, periplasm), encoded by ECDH1ME8569_0865.
- H2O [cytosol] + 1,2-dihexadecanoyl-sn-glycerol 3-phosphate [cytosol] + ATP [cytosol] => 1,2-dihexadecanoyl-sn-glycerol 3-phosphate [periplasm] + H+ [cytosol] + ADP [cytosol] + Phosphate [cytosol]. Phosphatidate transport via ABC system (n-C16:0, periplasm), encoded by ECDH1ME8569_0865.
- ATP [cytosol] + 1,2-dihexadec-9-enoyl-sn-glycerol 3-phosphate [cytosol] + H2O [cytosol] => 1,2-dihexadec-9-enoyl-sn-glycerol 3-phosphate [periplasm] + Phosphate [cytosol] + ADP [cytosol] + H+ [cytosol]. Phosphatidate transport via ABC system (n-C16:1, periplasm), encoded by ECDH1ME8569_0865.
- 1,2-dioctadecanoyl-sn-glycerol 3-phosphate [cytosol] + H2O [cytosol] + ATP [cytosol] => H+ [cytosol] + 1,2-dioctadecanoyl-sn-glycerol 3-phosphate [periplasm] + ADP [cytosol] + Phosphate [cytosol]. Phosphatidate transport via ABC system (n-C18:0, periplasm), encoded by ECDH1ME8569_0865.
- H2O [cytosol] + ATP [cytosol] + 1,2-dioctadec-11-enoyl-sn-glycerol 3-phosphate [cytosol] => Phosphate [cytosol] + 1,2-dioctadec-11-enoyl-sn-glycerol 3-phosphate [periplasm] + ADP [cytosol] + H+ [cytosol]. Phosphatidate transport via ABC system (n-C18:1, periplasm), encoded by ECDH1ME8569_0865.
- Phenylacetaldehyde [periplasm] + H+ [periplasm] <=> H+ [cytosol] + Phenylacetaldehyde [cytosol]. Phenylacetaldehyde reversible transport via proton symport (periplasm), no gene assigned.
- H2O [cytosol] + ATP [cytosol] + phosphatidylethanolamine (didodecanoyl, n-C12:0) [cytosol] => H+ [cytosol] + Phosphate [cytosol] + ADP [cytosol] + phosphatidylethanolamine (didodecanoyl, n-C12:0) [periplasm]. Phosphatidylethanolamine transport via ABC system (n-C12:0, periplasm), encoded by ECDH1ME8569_0865.
- phosphatidylethanolamine (ditetradecanoyl, n-C14:0) [cytosol] + H2O [cytosol] + ATP [cytosol] => H+ [cytosol] + phosphatidylethanolamine (ditetradecanoyl, n-C14:0) [periplasm] + Phosphate [cytosol] + ADP [cytosol]. Phosphatidylethanolamine transport via ABC system (n-C14:0, periplasm), encoded by ECDH1ME8569_0865.
- H2O [cytosol] + ATP [cytosol] + phosphatidylethanolamine (ditetradec-7-enoyl, n-C14:1) [cytosol] => H+ [cytosol] + Phosphate [cytosol] + phosphatidylethanolamine (ditetradec-7-enoyl, n-C14:1) [periplasm] + ADP [cytosol]. Phosphatidylethanolamine transport via ABC system (n-C14:1, periplasm), encoded by ECDH1ME8569_0865.
- ATP [cytosol] + phosphatidylethanolamine (dihexadecanoyl, n-C16:0) [cytosol] + H2O [cytosol] => phosphatidylethanolamine (dihexadecanoyl, n-C16:0) [periplasm] + H+ [cytosol] + ADP [cytosol] + Phosphate [cytosol]. Phosphatidylethanolamine transport via ABC system (n-C16:0, periplasm), encoded by ECDH1ME8569_0865.
- ATP [cytosol] + phosphatidylethanolamine (dihexadec-9enoyl, n-C16:1) [cytosol] + H2O [cytosol] => phosphatidylethanolamine (dihexadec-9enoyl, n-C16:1) [periplasm] + ADP [cytosol] + H+ [cytosol] + Phosphate [cytosol]. Phosphatidylethanolamine transport via ABC system (n-C16:1, periplasm), encoded by ECDH1ME8569_0865.
- phosphatidylethanolamine (dioctadecanoyl, n-C18:0) [cytosol] + ATP [cytosol] + H2O [cytosol] => phosphatidylethanolamine (dioctadecanoyl, n-C18:0) [periplasm] + Phosphate [cytosol] + ADP [cytosol] + H+ [cytosol]. Phosphatidylethanolamine transport via ABC system (n-C18:0, periplasm), encoded by ECDH1ME8569_0865.
- H2O [cytosol] + ATP [cytosol] + phosphatidylethanolamine (dioctadec-11-enoyl, n-C18:1) [cytosol] => phosphatidylethanolamine (dioctadec-11-enoyl, n-C18:1) [periplasm] + Phosphate [cytosol] + ADP [cytosol] + H+ [cytosol]. Phosphatidylethanolamine transport via ABC system (n-C18:1, periplasm), encoded by ECDH1ME8569_0865.
- H2O [cytosol] + ATP [cytosol] + Phosphatidylglycerol (didodecanoyl, n-C12:0) [cytosol] => H+ [cytosol] + Phosphatidylglycerol (didodecanoyl, n-C12:0) [periplasm] + ADP [cytosol] + Phosphate [cytosol]. Phosphatidylglycerol transport via ABC system (n-C12:0, periplasm), encoded by ECDH1ME8569_0865.
- Phosphatidylglycerol (ditetradecanoyl, n-C14:0) [cytosol] + H2O [cytosol] + ATP [cytosol] => H+ [cytosol] + Phosphate [cytosol] + Phosphatidylglycerol (ditetradecanoyl, n-C14:0) [periplasm] + ADP [cytosol]. Phosphatidylglycerol transport via ABC system (n-C14:0, periplasm), encoded by ECDH1ME8569_0865.
- H2O [cytosol] + ATP [cytosol] + Phosphatidylglycerol (ditetradec-7-enoyl, n-C14:1) [cytosol] => Phosphate [cytosol] + ADP [cytosol] + H+ [cytosol] + Phosphatidylglycerol (ditetradec-7-enoyl, n-C14:1) [periplasm]. Phosphatidylglycerol transport via ABC system (n-C14:1, periplasm), encoded by ECDH1ME8569_0865.
- Phosphatidylglycerol (dihexadecanoyl, n-C16:0) [cytosol] + H2O [cytosol] + ATP [cytosol] => Phosphatidylglycerol (dihexadecanoyl, n-C16:0) [periplasm] + ADP [cytosol] + H+ [cytosol] + Phosphate [cytosol]. Phosphatidylglycerol transport via ABC system (n-C16:0, periplasm), encoded by ECDH1ME8569_0865.
- H2O [cytosol] + ATP [cytosol] + Phosphatidylglycerol (dihexadec-9-enoyl, n-C16:1) [cytosol] => H+ [cytosol] + Phosphatidylglycerol (dihexadec-9-enoyl, n-C16:1) [periplasm] + Phosphate [cytosol] + ADP [cytosol]. Phosphatidylglycerol transport via ABC system (n-C16:1, periplasm), encoded by ECDH1ME8569_0865.
- H2O [cytosol] + Phosphatidylglycerol (dioctadecanoyl, n-C18:0) [cytosol] + ATP [cytosol] => Phosphate [cytosol] + Phosphatidylglycerol (dioctadecanoyl, n-C18:0) [periplasm] + H+ [cytosol] + ADP [cytosol]. Phosphatidylglycerol transport via ABC system (n-C18:0, periplasm), encoded by ECDH1ME8569_0865.
- H2O [cytosol] + ATP [cytosol] + Phosphatidylglycerol (dioctadec-11-enoyl, n-C18:1) [cytosol] => Phosphate [cytosol] + Phosphatidylglycerol (dioctadec-11-enoyl, n-C18:1) [periplasm] + H+ [cytosol] + ADP [cytosol]. Phosphatidylglycerol transport via ABC system (n-C18:1, periplasm), encoded by ECDH1ME8569_0865.
- H2O [cytosol] + Phosphatidylglycerophosphate (didodecanoyl, n-C12:0) [cytosol] + ATP [cytosol] => Phosphatidylglycerophosphate (didodecanoyl, n-C12:0) [periplasm] + H+ [cytosol] + Phosphate [cytosol] + ADP [cytosol]. Phosphatidylglycerophosphate transport via ABC system (n-C12:0, periplasm), encoded by ECDH1ME8569_0865.
- H2O [cytosol] + ATP [cytosol] + Phosphatidylglycerophosphate (ditetradecanoyl, n-C14:0) [cytosol] => H+ [cytosol] + Phosphate [cytosol] + ADP [cytosol] + Phosphatidylglycerophosphate (ditetradecanoyl, n-C14:0) [periplasm]. Phosphatidylglycerophosphate transport via ABC system (n-C14:0, periplasm), encoded by ECDH1ME8569_0865.
- H2O [cytosol] + ATP [cytosol] + Phosphatidylglycerophosphate (ditetradec-7-enoyl, n-C14:1) [cytosol] => H+ [cytosol] + ADP [cytosol] + Phosphate [cytosol] + Phosphatidylglycerophosphate (ditetradec-7-enoyl, n-C14:1) [periplasm]. Phosphatidylglycerophosphate transport via ABC system (n-C14:1, periplasm), encoded by ECDH1ME8569_0865.
- H2O [cytosol] + ATP [cytosol] + Phosphatidylglycerophosphate (dihexadecanoyl, n-C16:0) [cytosol] => Phosphate [cytosol] + Phosphatidylglycerophosphate (dihexadecanoyl, n-C16:0) [periplasm] + H+ [cytosol] + ADP [cytosol]. Phosphatidylglycerophosphate transport via ABC system (n-C16:0, periplasm), encoded by ECDH1ME8569_0865.
- H2O [cytosol] + ATP [cytosol] + Phosphatidylglycerophosphate (dihexadec-9-enoyl, n-C16:1) [cytosol] => Phosphate [cytosol] + H+ [cytosol] + ADP [cytosol] + Phosphatidylglycerophosphate (dihexadec-9-enoyl, n-C16:1) [periplasm]. Phosphatidylglycerophosphate transport via ABC system (n-C16:1, periplasm), encoded by ECDH1ME8569_0865.
- H2O [cytosol] + ATP [cytosol] + Phosphatidylglycerophosphate (dioctadecanoyl, n-C18:0) [cytosol] => ADP [cytosol] + Phosphatidylglycerophosphate (dioctadecanoyl, n-C18:0) [periplasm] + H+ [cytosol] + Phosphate [cytosol]. Phosphatidylglycerophosphate transport via ABC system (n-C18:0, periplasm), encoded by ECDH1ME8569_0865.
- H2O [cytosol] + ATP [cytosol] + Phosphatidylglycerophosphate (dioctadec-11-enoyl, n-C18:1) [cytosol] => Phosphatidylglycerophosphate (dioctadec-11-enoyl, n-C18:1) [periplasm] + Phosphate [cytosol] + H+ [cytosol] + ADP [cytosol]. Phosphatidylglycerophosphate transport via ABC system (n-C18:1, periplasm), encoded by ECDH1ME8569_0865.
- H2O [cytosol] + ATP [cytosol] + Protoheme [cytosol] => Protoheme [periplasm] + H+ [cytosol] + Phosphate [cytosol] + ADP [cytosol]. Protoheme transport via ABC system (periplasm) (EC 3.6.3.41), encoded by ECDH1ME8569_2136 and ECDH1ME8569_2135 and ECDH1ME8569_2134 and ECDH1ME8569_2133 and ECDH1ME8569_2132.
- L-Phenylalanine [periplasm] + H+ [periplasm] <=> L-Phenylalanine [cytosol] + H+ [cytosol]. L-phenylalanine reversible transport via proton symport (periplasm), encoded by ECDH1ME8569_1416 or ECDH1ME8569_0106 or ECDH1ME8569_0544.
- (R)-Pantothenate [periplasm] + Sodium [periplasm] => (R)-Pantothenate [cytosol] + Sodium [cytosol]. Pantothenate sodium symporter (periplasm), encoded by ECDH1ME8569_3144.
- Propanal [cytosol] <=> Propanal [periplasm]. Propanal transport via channel (periplasm), no gene assigned.
- Sodium [periplasm] + Propionate (n-C3:0) [periplasm] => Propionate (n-C3:0) [cytosol] + Sodium [cytosol]. Na+/Propionate symporter (periplasm), encoded by ECDH1ME8569_0970.
- Phenylpropanoate [periplasm] + H+ [periplasm] <=> H+ [cytosol] + Phenylpropanoate [cytosol]. 3-phenylpropionate transport via proton symport, reversible (periplasm), encoded by ECDH1ME8569_2463.
- H2O [cytosol] + L-Prolinylglycine [periplasm] + ATP [cytosol] => H+ [cytosol] + Phosphate [cytosol] + L-Prolinylglycine [cytosol] + ADP [cytosol]. L-Prolinylglycine (Pro-Gly) transport via ABC system (periplasm), encoded by ECDH1ME8569_3424 and ECDH1ME8569_3423 and ECDH1ME8569_3422 and ECDH1ME8569_3421 and ECDH1ME8569_3420.
- L-Proline [periplasm] + H2O [cytosol] + ATP [cytosol] => Phosphate [cytosol] + L-Proline [cytosol] + H+ [cytosol] + ADP [cytosol]. L-proline transport via ABC system (periplasm), encoded by ECDH1ME8569_2593 and ECDH1ME8569_2594 and ECDH1ME8569_2595.
- H+ [periplasm] + L-Proline [periplasm] <=> H+ [cytosol] + L-Proline [cytosol]. L-proline reversible transport via proton symport (periplasm), encoded by ECDH1ME8569_3970.
- Sodium [periplasm] + L-Proline [periplasm] => L-Proline [cytosol] + Sodium [cytosol]. Na+/Proline-L symporter (periplasm), encoded by ECDH1ME8569_0970.
- psicoselysine [periplasm] + H+ [periplasm] => psicoselysine [cytosol] + H+ [cytosol]. Psicoselysine transport via proton symport (periplasm), encoded by ECDH1ME8569_3250.
- H2O [cytosol] + Putrescine [periplasm] + ATP [cytosol] => H+ [cytosol] + Phosphate [cytosol] + Putrescine [cytosol] + ADP [cytosol]. Putrescine transport via ABC system (periplasm) (EC 3.6.3.31), encoded by (ECDH1ME8569_0806 and ECDH1ME8569_0807 and ECDH1ME8569_0808 and ECDH1ME8569_0809) or (ECDH1ME8569_1062 and ECDH1ME8569_1060 and ECDH1ME8569_1059 and ECDH1ME8569_1058) or (ECDH1ME8569_1383 and ECDH1ME8569_1384 and ECDH1ME8569_1385 and ECDH1ME8569_1386).
- Putrescine [periplasm] + Ornithine [cytosol] <=> Ornithine [periplasm] + Putrescine [cytosol]. Putrescine/ornithine antiporter (periplasm), encoded by ECDH1ME8569_0650.
- Ornithine [cytosol] + L-Arginine [periplasm] <=> L-Arginine [cytosol] + Ornithine [periplasm]. Arginine/ornithine antiporter (periplasm), encoded by ECDH1ME8569_1548.
- Agmatine [cytosol] + L-Arginine [periplasm] <=> Agmatine [periplasm] + L-Arginine [cytosol]. Arginine/agmatine antiport (periplasm), encoded by ECDH1ME8569_3974.
- H+ [periplasm] + L-Arginine [cytosol] => H+ [cytosol] + L-Arginine [periplasm]. L-arginine transport out via proton antiport (cytoplasm to periplasm), encoded by ECDH1ME8569_2824.
- H2O [cytosol] + L-Arginine [periplasm] + ATP [cytosol] => ADP [cytosol] + H+ [cytosol] + L-Arginine [cytosol] + Phosphate [cytosol]. L-arginine transport via ABC system (periplasm) (EC 3.6.3.21), encoded by (ECDH1ME8569_2248 and ECDH1ME8569_2245 and ECDH1ME8569_2244 and ECDH1ME8569_2246) or (ECDH1ME8569_0815 and ECDH1ME8569_0812 and ECDH1ME8569_0813 and ECDH1ME8569_0816 and ECDH1ME8569_0814).
- H2O [cytosol] + ATP [cytosol] + Ornithine [periplasm] => Phosphate [cytosol] + Ornithine [cytosol] + H+ [cytosol] + ADP [cytosol]. Ornithine transport via ABC system (periplasm) (EC 3.6.3.21), encoded by ECDH1ME8569_2248 and ECDH1ME8569_2245 and ECDH1ME8569_2244 and ECDH1ME8569_2246.
- H+ [periplasm] + Putrescine [periplasm] => H+ [cytosol] + Putrescine [cytosol]. Putrescine transport in via proton symport, encoded by ECDH1ME8569_1238 or ECDH1ME8569_0650.
- Pyridoxamine [periplasm] => Pyridoxamine [cytosol]. Pyridoxamine import, no gene assigned.
- Pyridoxine [periplasm] => Pyridoxine [cytosol]. Pyridoxine import, no gene assigned.
- Pyridoxal [periplasm] => Pyridoxal [cytosol]. Pyridoxal import, no gene assigned.
- Quinate [periplasm] <=> Quinate [cytosol]. Quinate transport (periplasm), no gene assigned.
- H2O [cytosol] + ATP [cytosol] + D-Ribose [periplasm] => Phosphate [cytosol] + H+ [cytosol] + D-Ribose [cytosol] + ADP [cytosol]. D-ribose transport via ABC system (periplasm) (EC 3.6.3.17), encoded by (ECDH1ME8569_4087 and ECDH1ME8569_4084 and ECDH1ME8569_4085 and ECDH1ME8569_4086) or (ECDH1ME8569_3637 and ECDH1ME8569_3639 and ECDH1ME8569_3638 and ECDH1ME8569_3636) or (ECDH1ME8569_3946 and ECDH1ME8569_3947 and ECDH1ME8569_3945).
- L-Rhamnose [periplasm] + H+ [periplasm] => H+ [cytosol] + L-Rhamnose [cytosol]. L-rhamnose transport via proton symport (periplasm), encoded by ECDH1ME8569_3777.
- Phosphoenolpyruvate [cytosol] + D-Sorbitol [periplasm] => Pyruvate [cytosol] + D-Sorbitol 6-phosphate [cytosol]. D-sorbitol transport via PEP:Pyr PTS (periplasm), encoded by ECDH1ME8569_2349 and ECDH1ME8569_2350 and ECDH1ME8569_2612 and ECDH1ME8569_2614 and ECDH1ME8569_2613.
- H+ [periplasm] + L-Serine [periplasm] <=> H+ [cytosol] + L-Serine [cytosol]. L-serine reversible transport via proton symport (periplasm), encoded by ECDH1ME8569_2706 or ECDH1ME8569_3009.
- Sodium [periplasm] + L-Serine [periplasm] => L-Serine [cytosol] + Sodium [cytosol]. L-serine via sodium symport (periplasm), encoded by ECDH1ME8569_2984.
- H+ [periplasm] + Shikimate [periplasm] => H+ [cytosol] + Shikimate [cytosol]. Shikimate transport in via proton symport (periplasm), encoded by ECDH1ME8569_1919.
- Sucrose [periplasm] + Phosphoenolpyruvate [cytosol] => Pyruvate [cytosol] + Sucrose 6-phosphate [cytosol]. Sucrose transport via PEP:Pyr  (periplasm), encoded by ECDH1ME8569_2351 and ECDH1ME8569_2363 and ECDH1ME8569_2349 and ECDH1ME8569_2350.
- sulfoacetate [periplasm] + H2O [cytosol] + ATP [cytosol] => H+ [cytosol] + Phosphate [cytosol] + sulfoacetate [cytosol] + ADP [cytosol]. Sulfoacetate transport via ABC system (periplasm), encoded by ECDH1ME8569_0887 and ECDH1ME8569_0884 and ECDH1ME8569_0885.
- D-tartrate [periplasm] + 3 H+ [periplasm] => 3 H+ [cytosol] + D-tartrate [cytosol]. D-tartrate transport via proton symport (3 H) (periplasm), encoded by ECDH1ME8569_3982.
- H2O [cytosol] + ATP [cytosol] + Taurine [periplasm] => Taurine [cytosol] + Phosphate [cytosol] + ADP [cytosol] + H+ [cytosol]. Taurine transport via ABC system (periplasm) (EC 3.6.3.36), encoded by ECDH1ME8569_0352 and ECDH1ME8569_0353 and ECDH1ME8569_0354.
- fused thiol:disulfide interchange protein (reduced) [cytosol] + protein disulfide isomerase II (oxidized) [periplasm] => protein disulfide isomerase II (reduced) [periplasm] + fused thiol:disulfide interchange protein (oxidized) [cytosol]. Thiol:disulfide reductase (DsbC), encoded by ECDH1ME8569_2795 and ECDH1ME8569_3994.
- fused thiol:disulfide interchange protein (reduced) [cytosol] + periplasmic disulfide isomerase/thiol-disulphide oxidase (oxidized) [periplasm] => fused thiol:disulfide interchange protein (oxidized) [cytosol] + periplasmic disulfide isomerase/thiol-disulphide oxidase (reduced) [periplasm]. Thiol:disulfide reductase (DsbG), encoded by ECDH1ME8569_3994 and ECDH1ME8569_0575.
- H+ [periplasm] + Thymidine [periplasm] => H+ [cytosol] + Thymidine [cytosol]. Thymidine transport in via proton symport (periplasm), encoded by ECDH1ME8569_2331 or ECDH1ME8569_2864.
- H+ [periplasm] + Thymidine [periplasm] <=> H+ [cytosol] + Thymidine [cytosol]. THMDt2rpp, encoded by ECDH1ME8569_2339.
- H2O [cytosol] + ATP [cytosol] + Thiamin [periplasm] => Thiamin [cytosol] + ADP [cytosol] + Phosphate [cytosol] + H+ [cytosol]. Thiamine transport via ABC system (periplasm), encoded by ECDH1ME8569_0067 and ECDH1ME8569_0066 and ECDH1ME8569_0065.
- H+ [periplasm] + Thymine [cytosol] => H+ [cytosol] + Thymine [periplasm]. Thymine transport out via proton antiport (periplasm), no gene assigned.
- Trehalose [periplasm] + Phosphoenolpyruvate [cytosol] => alpha,alpha'-Trehalose 6-phosphate [cytosol] + Pyruvate [cytosol]. Trehalose transport via PEP:Pyr PTS (periplasm) (EC 2.7.1.69), encoded by ECDH1ME8569_2351 and ECDH1ME8569_2349 and ECDH1ME8569_2350 and ECDH1ME8569_4096.
- H+ [periplasm] + L-Tryptophan [periplasm] <=> L-Tryptophan [cytosol] + H+ [cytosol]. L-tryptophan reversible transport via proton symport (periplasm), encoded by ECDH1ME8569_3052 or ECDH1ME8569_o0073 or ECDH1ME8569_1416 or ECDH1ME8569_0106.
- L-Tyrosine [periplasm] + H+ [periplasm] <=> H+ [cytosol] + L-Tyrosine [cytosol]. L-tyrosine reversible transport via proton symport (periplasm), encoded by ECDH1ME8569_1416 or ECDH1ME8569_1850 or ECDH1ME8569_0106 or ECDH1ME8569_0544.
- Uracil [periplasm] + H+ [periplasm] => H+ [cytosol] + Uracil [cytosol]. Uracil transport in via proton symport (periplasm), encoded by ECDH1ME8569_2423.
- H+ [periplasm] + Uracil [periplasm] <=> H+ [cytosol] + Uracil [cytosol]. URAt2rpp, encoded by ECDH1ME8569_0960.
- Urea [periplasm] <=> Urea [cytosol]. Urea transport via facilitate diffusion (periplasm), encoded by ECDH1ME8569_3796.
- Uridine [periplasm] + H+ [periplasm] => Uridine [cytosol] + H+ [cytosol]. Uridine transport in via proton symport (periplasm), encoded by ECDH1ME8569_2331 or ECDH1ME8569_2864.
- Uridine [periplasm] + H+ [periplasm] <=> H+ [cytosol] + Uridine [cytosol]. URIt2rpp, encoded by ECDH1ME8569_2339.
- ATP [cytosol] + L-Valine [periplasm] + H2O [cytosol] => L-Valine [cytosol] + H+ [cytosol] + ADP [cytosol] + Phosphate [cytosol]. L-valine transport via ABC system (periplasm), encoded by ECDH1ME8569_3331 and ECDH1ME8569_3332 and ECDH1ME8569_3334 and ECDH1ME8569_3337 and ECDH1ME8569_3333.
- L-Valine [periplasm] + H+ [periplasm] <=> L-Valine [cytosol] + H+ [cytosol]. L-valine reversible transport via proton symport (periplasm), encoded by ECDH1ME8569_0386 or (ECDH1ME8569_2599 and ECDH1ME8569_2598).
- Xanthine [periplasm] + H+ [periplasm] => H+ [cytosol] + Xanthine [cytosol]. Xanthine transport in via proton symport (periplasm), encoded by ECDH1ME8569_3539 or ECDH1ME8569_2785.
- Xanthine [periplasm] <=> Xanthine [cytosol]. Xanthine reversible transport (periplasm), no gene assigned.
- Xanthosine [periplasm] + H+ [periplasm] <=> Xanthosine [cytosol] + H+ [cytosol]. Xanthosine transport via proton symport (periplasm), encoded by ECDH1ME8569_2339.
- H+ [periplasm] + L-Xylulose [periplasm] => H+ [cytosol] + L-Xylulose [cytosol]. L-xylulose transport in via proton symport (periplasm), encoded by ECDH1ME8569_3458 and ECDH1ME8569_3459 and ECDH1ME8569_3460.
- H2O [cytosol] + ATP [cytosol] + D-Xylose [periplasm] => ADP [cytosol] + H+ [cytosol] + Phosphate [cytosol] + D-Xylose [cytosol]. D-xylose transport via ABC system (periplasm), encoded by ECDH1ME8569_3447 and ECDH1ME8569_3448 and ECDH1ME8569_3449.
- D-Xylose [periplasm] + H+ [periplasm] => H+ [cytosol] + D-Xylose [cytosol]. D-xylose transport in via proton symport (periplasm), encoded by ECDH1ME8569_3887.
- H+ [periplasm] + 4-Hydroxy-L-threonine [periplasm] <=> 4-Hydroxy-L-threonine [cytosol] + H+ [cytosol]. 4-hydroxy-L-threonine transport, encoded by EcDH1_0587.
- H+ [periplasm] + 1-deoxy-D-xylulose [periplasm] => H+ [cytosol] + 1-deoxy-D-xylulose [cytosol]. 1-deoxy-d-xyluose transport, no gene assigned.
- H2O [cytosol] + L-Arabinose [periplasm] + ATP [cytosol] => L-Arabinose [cytosol] + H+ [cytosol] + Phosphate [cytosol] + ADP [cytosol]. L-arabinose transport via ABC system (periplasm) (EC 3.6.3.17), encoded by ECDH1ME8569_1844 and ECDH1ME8569_1843 and ECDH1ME8569_1842.
- L-Arabinose [periplasm] + H+ [periplasm] <=> L-Arabinose [cytosol] + H+ [cytosol]. L-arabinose transport via proton symport (periplasm), encoded by ECDH1ME8569_2748.
- L-Arabinose [cytosol] + H+ [periplasm] => H+ [cytosol] + L-Arabinose [periplasm]. L-arabinose transport via proton antiport (periplasm), encoded by ECDH1ME8569_1471.
- 1,5-Diaminopentane [cytosol] + H+ [periplasm] + L-Lysine [periplasm] => H+ [cytosol] + L-Lysine [cytosol] + 1,5-Diaminopentane [periplasm]. Lysine/Cadaverine antiporter (periplasm), encoded by ECDH1ME8569_o0081.
- H+ [periplasm] + L-Lysine [cytosol] => L-Lysine [periplasm] + H+ [cytosol]. L-lysine transport out via proton antiport (cytoplasm to periplasm), encoded by ECDH1ME8569_2824.
- H2O [cytosol] + L-Lysine [periplasm] + ATP [cytosol] => ADP [cytosol] + H+ [cytosol] + L-Lysine [cytosol] + Phosphate [cytosol]. L-lysine transport via ABC system (periplasm) (EC 3.6.3.21), encoded by ECDH1ME8569_2248 and ECDH1ME8569_2245 and ECDH1ME8569_2244 and ECDH1ME8569_2246.
- L-Lysine [periplasm] + H+ [periplasm] => L-Lysine [cytosol] + H+ [cytosol]. L-lysine transport in via proton symport (periplasm), encoded by ECDH1ME8569_2092.
- Citrate [cytosol] + H+ [periplasm] => H+ [cytosol] + Citrate [periplasm]. Citrate transport out via proton antiport (periplasm), no gene assigned.
- Citrate [periplasm] + Succinate [cytosol] => Citrate [cytosol] + Succinate [periplasm]. Citrate transport via succinate antiport (periplasm), encoded by ECDH1ME8569_0582.
- 2 H+ [periplasm] + Succinate [periplasm] => Succinate [cytosol] + 2 H+ [cytosol]. Succinate transport via proton symport (2 H) (periplasm), encoded by ECDH1ME8569_3407.
- L-Aspartate [periplasm] + Succinate [cytosol] => Succinate [periplasm] + L-Aspartate [cytosol]. Succinate:aspartate antiporter (periplasm), encoded by ECDH1ME8569_3996 or ECDH1ME8569_3982 or ECDH1ME8569_o0007. Closed in the default model.
- Succinate [periplasm] + 3 H+ [periplasm] => 3 H+ [cytosol] + Succinate [cytosol]. Succintate transport via proton symport (3 H) (periplasm), encoded by ECDH1ME8569_3982 or ECDH1ME8569_3996.
- Succinate [cytosol] + H+ [periplasm] => H+ [cytosol] + Succinate [periplasm]. Succinate transport out via proton antiport (periplasm), no gene assigned.
- L-tartrate [periplasm] + Succinate [cytosol] <=> L-tartrate [cytosol] + Succinate [periplasm]. Tartrate/succinate antiporter (periplasm), encoded by ECDH1ME8569_2959.
- Fumarate [periplasm] + Succinate [cytosol] => Fumarate [cytosol] + Succinate [periplasm]. Succinate:fumarate antiporter (periplasm), encoded by ECDH1ME8569_3982 or ECDH1ME8569_o0007 or ECDH1ME8569_3996. Closed in the default model.
- L-Malate [periplasm] + Succinate [cytosol] => Succinate [periplasm] + L-Malate [cytosol]. Succinate:malate antiporter (periplasm), encoded by ECDH1ME8569_3996 or ECDH1ME8569_3982 or ECDH1ME8569_o0007. Closed in the default model.
- H+ [periplasm] + L-Malate [cytosol] => H+ [cytosol] + L-Malate [periplasm]. L-malate transport out via proton antiport (periplasm), no gene assigned.
- 2 H+ [periplasm] + L-Malate [periplasm] => 2 H+ [cytosol] + L-Malate [cytosol]. Malate transport via proton symport (2 H) (periplasm), encoded by ECDH1ME8569_3407.
- 3 H+ [periplasm] + L-Malate [periplasm] => 3 H+ [cytosol] + L-Malate [cytosol]. Malate transport via proton symport (3 H) (periplasm), encoded by ECDH1ME8569_3982 or ECDH1ME8569_3996.
- Succinate [cytosol] + D-tartrate [periplasm] => Succinate [periplasm] + D-tartrate [cytosol]. Succinate:D-tartrate antiporter (periplasm), encoded by ECDH1ME8569_3982. Closed in the default model.
- ATP [cytosol] + D-Carnitine [periplasm] + H2O [cytosol] => D-Carnitine [cytosol] + Phosphate [cytosol] + H+ [cytosol] + ADP [cytosol]. D-carnitine transport via ABC system (periplasm), encoded by ECDH1ME8569_2593 and ECDH1ME8569_2594 and ECDH1ME8569_2595.
- D-Carnitine [periplasm] + H+ [periplasm] <=> D-Carnitine [cytosol] + H+ [cytosol]. D-carnitine outward transport (H+ antiport), encoded by ECDH1ME8569_3970.
- L-Carnitine [periplasm] + D-Carnitine [cytosol] => L-Carnitine [cytosol] + D-Carnitine [periplasm]. L-carnitine/D-carnitine antiporter (periplasm), encoded by ECDH1ME8569_0039.
- L-Cysteine [cytosol] + H2O [cytosol] + ATP [cytosol] => H+ [cytosol] + L-Cysteine [periplasm] + Phosphate [cytosol] + ADP [cytosol]. L-cysteine export via ABC system (cytoplasm to periplasm) (EC 3.6.3.21), encoded by ECDH1ME8569_0837 and ECDH1ME8569_0838.
- H2O [cytosol] + ATP [cytosol] + L-Cysteine [periplasm] => L-Cysteine [cytosol] + H+ [cytosol] + Phosphate [cytosol] + ADP [cytosol]. L-cysteine uptake via ABC system (periplasm) (EC 3.6.3.21), no gene assigned.
- L-Cysteine [cytosol] => L-Cysteine [periplasm]. L-cysteine export via facilitated transport, encoded by ECDH1ME8569_2505 or ECDH1ME8569_1476.
- H+ [periplasm] + Formate [periplasm] => H+ [cytosol] + Formate [cytosol]. Formate transport via proton symport (uptake only, periplasm), encoded by ECDH1ME8569_0855 or ECDH1ME8569_2418.
- Formate [cytosol] => Formate [periplasm]. Formate transport via diffusion (cytoplasm to periplasm), encoded by ECDH1ME8569_0855 or ECDH1ME8569_2418.
- H2O [cytosol] + ATP [cytosol] + Reduced glutathione [cytosol] => ADP [cytosol] + Phosphate [cytosol] + Reduced glutathione [periplasm] + H+ [cytosol]. Glutathione export via ABC system (cytoplasm to periplasm), encoded by ECDH1ME8569_0837 and ECDH1ME8569_0838.
- H2O [cytosol] + Reduced glutathione [periplasm] + ATP [cytosol] => ADP [cytosol] + Phosphate [cytosol] + H+ [cytosol] + Reduced glutathione [cytosol]. Reduced glutathione via ABC system (periplasm), encoded by ECDH1ME8569_0782 and gsiB and ECDH1ME8569_0783 and ECDH1ME8569_0784.
- Lactose [cytosol] + H+ [periplasm] => H+ [cytosol] + Lactose [periplasm]. Lactose transport via proton aniport (periplasm), encoded by ECDH1ME8569_2106 or ECDH1ME8569_0068 or ECDH1ME8569_1471.
- H+ [periplasm] + Lactose [periplasm] <=> H+ [cytosol] + Lactose [cytosol]. Lactose transport via proton symport (periplasm), encoded by ECDH1ME8569_0330.
- Melibiose [periplasm] + H+ [periplasm] => H+ [cytosol] + Melibiose [cytosol]. Melibiose transport in via symport (periplasm), encoded by ECDH1ME8569_3979.
- Melibiose [cytosol] + H+ [periplasm] => Melibiose [periplasm] + H+ [cytosol]. Melibiose transport in via antiport (periplasm), encoded by ECDH1ME8569_1471.
- H2O [cytosol] + ATP [cytosol] + Spermidine [periplasm] => Phosphate [cytosol] + ADP [cytosol] + H+ [cytosol] + Spermidine [cytosol]. Spermidine transport via ABC system (periplasm) (EC 3.6.3.31), encoded by (ECDH1ME8569_1062 and ECDH1ME8569_1060 and ECDH1ME8569_1059 and ECDH1ME8569_1058) or (ECDH1ME8569_1383 and ECDH1ME8569_1384 and ECDH1ME8569_1385 and ECDH1ME8569_1386).
- H+ [periplasm] + Spermidine [cytosol] => H+ [cytosol] + Spermidine [periplasm]. Spermidine transport out via proton antiport (periplasm), encoded by ECDH1ME8569_1542 and ECDH1ME8569_1543.
- ATP [cytosol] + L-Threonine [periplasm] + H2O [cytosol] => L-Threonine [cytosol] + Phosphate [cytosol] + ADP [cytosol] + H+ [cytosol]. L-threonine transport via ABC system (periplasm), encoded by ECDH1ME8569_3331 and ECDH1ME8569_3332 and ECDH1ME8569_3334 and ECDH1ME8569_3337 and ECDH1ME8569_3333.
- L-Threonine [cytosol] + H+ [periplasm] => L-Threonine [periplasm] + H+ [cytosol]. L-threonine efflux transport via proton antiport (periplasm), encoded by ECDH1ME8569_0766 or ECDH1ME8569_3702.
- L-Threonine [periplasm] + H+ [periplasm] <=> H+ [cytosol] + L-Threonine [cytosol]. L-threonine reversible transport via proton symport (periplasm), encoded by ECDH1ME8569_3009.
- L-Threonine [periplasm] + Sodium [periplasm] => Sodium [cytosol] + L-Threonine [cytosol]. L-threonine  via sodium symport (periplasm), encoded by ECDH1ME8569_2984.
- D-Arabinose [cytosol] + H+ [periplasm] => H+ [cytosol] + D-Arabinose [periplasm]. D-arabinose transport via proton antiport (periplasm), encoded by EcDH1_2118.
- D-Arabinose [periplasm] + H+ [periplasm] <=> D-Arabinose [cytosol] + H+ [cytosol]. D-arabinose transport via proton symport (periplasm), encoded by EcDH1_0849.
- H2O [cytosol] + ATP [cytosol] + D-Arabinose [periplasm] => D-Arabinose [cytosol] + H+ [cytosol] + ADP [cytosol] + Phosphate [cytosol]. D-arabinose transport via ABC system (periplasm), encoded by EcDH1_1742 and EcDH1_1743 and EcDH1_1744.